Oxidative phosphorylation - Corynebacterium diphtheriae NCTC11397
KEGG pathway cdip00190
Organism: Corynebacterium diphtheriae NCTC11397 (Prokaryotes > Bacteria > Actinomycetota > Corynebacterium)
The steps and any description are KEGG's general ones. This genome's genes are matched to them by orthology.
Class: Metabolism > Energy metabolism

Reactions:
  Succinate + Quinone => Fumarate + Hydroquinone. Quinone + Succinate <=> Hydroquinone + Fumarate (R02164, EC 1.3.5.1). Catalysed by succinate dehydrogenase flavoprotein subunit: sdhA (ERS451417_00294); succinate dehydrogenase iron-sulfur subunit: sdhC (ERS451417_00295); succinate dehydrogenase cytochrome b subunit: sdhB (ERS451417_00293).

Other genes on the map:
  ndh (ERS451417_01216): NADH dehydrogenase [K03885; EC 1.6.5.9]
  qcrA (ERS451417_01649): ubiquinol-cytochrome C reductase iron-sulfur protein [K03890; EC 7.1.1.8]
  qcrB (ERS451417_01648): ubiquinol-cytochrome C reductase cytochrome B subunit [K03891; EC 7.1.1.8]
  qcrC (ERS451417_01650): ubiquinol-cytochrome C reductase cytochrome C subunit [K03889; EC 7.1.1.8]
  ctaB (ERS451417_01301): protoheme IX farnesyltransferase [K02257; EC 2.5.1.141]
  ctaF (ERS451417_01652): cytochrome C oxidase subunit [K27109; EC 7.1.1.9]
  ctaE (ERS451417_01651): cytochrome C oxidase subunit III [K02276; EC 7.1.1.9]
  ctaD (ERS451417_01864): Cytochrome C oxidase polypeptide I [K02274; EC 7.1.1.9]
  ctaC (ERS451417_01653): cytochrome C oxidase subunit II [K02275; EC 7.1.1.9]
  ctaA (ERS451417_01300): cytochrome aa3 controlling protein [K02259; EC 1.17.99.9]
  cydA (ERS451417_01923): putative cytochrome ubiquinol oxidase subunit [K00425; EC 7.1.1.7]
  cydB (ERS451417_01924): putative cytochrome ubiquinol oxidase subunit [K00426; EC 7.1.1.7]
  atpA (ERS451417_00960): F0F1 ATP synthase subunit alpha [K02111; EC 7.1.2.2, 7.2.2.1]
  atpD (ERS451417_00962): ATP synthase F0F1 subunit beta [K02112; EC 7.1.2.2, 7.2.2.1]
  atpG (ERS451417_00961): ATP synthase subunit gamma [K02115]
  atpH (ERS451417_00959): F0F1 ATP synthase subunit delta [K02113]
  atpC (ERS451417_00963): F0F1 ATP synthase subunit epsilon [K02114]
  atpB (ERS451417_00956): ATP synthase subunit a [K02108]
  atpF (ERS451417_00958): F0F1 ATP synthase subunit B [K02109]
  atpE (ERS451417_00957): F0F1 ATP synthase subunit C [K02110]
  ppa (ERS451417_02022): inorganic pyrophosphatase [K01507; EC 3.6.1.1]
  ERS451417_00787: RNA polymerase sigma factor [K22468; EC 2.7.4.34]
  ERS451417_02030: Polyphosphate kinase 2 [K22468; EC 2.7.4.34]

Modules complete in this genome:
  Cytochrome bc1 complex respiratory unit (M00151)
  Cytochrome c oxidase, prokaryotes (M00155)
  F-type ATPase, prokaryotes and chloroplasts (M00157)
